# Cardiolipin Biosynthesis CL(18:0/18:1(9Z)/18:1(11Z)/18:3(6Z,9Z,12Z)) (SMP0084467, PW085485)

Organism: Caenorhabditis elegans
Category: Metabolite Pathway / Metabolic

## Description
Cardiolipin (CL) is an important component of the inner mitochondrial membrane where it constitutes about 20% of the total lipid composition. It is essential for the optimal function of numerous enzymes that are involved in mitochondrial energy metabolism (Wikipedia). Cardiolipin biosynthesis occurs mainly in the mitochondria, but there also exists an alternative synthesis route for CDP-diacylglycerol that takes place in the endoplasmic reticulum. This second route may supplement this pathway. All membrane-localized enzymes are coloured dark green in the image. First, dihydroxyacetone phosphate (or glycerone phosphate) from glycolysis is used by the cytosolic enzyme glycerol-3-phosphate dehydrogenase [NAD(+)] to synthesize sn-glycerol 3-phosphate. Second, the mitochondrial outer membrane enzyme glycerol-3-phosphate acyltransferase esterifies an acyl-group to the sn-1 position of sn-glycerol 3-phosphate to form 1-acyl-sn-glycerol 3-phosphate (lysophosphatidic acid or LPA). Third, the enzyme 1-acyl-sn-glycerol-3-phosphate acyltransferase converts LPA into phosphatidic acid (PA or 1,2-diacyl-sn-glycerol 3-phosphate) by esterifying an acyl-group to the sn-2 position of the glycerol backbone. PA is then transferred to the inner mitochondrial membrane to continue cardiolipin synthesis. Fourth, magnesium-dependent phosphatidate cytidylyltransferase catalyzes the conversion of PA into CDP-diacylglycerol. Fifth, CDP-diacylglycerol--glycerol-3-phosphate 3-phosphatidyltransferase synthesizes phosphatidylglycerophosphate (PGP). Sixth, phosphatidylglycerophosphatase and protein-tyrosine phosphatase dephosphorylates PGP to form phosphatidylglycerol (PG). Last, cardiolipin synthase catalyzes the synthesis of cardiolipin by transferring a phosphatidyl group from a second CDP-diacylglycerol to PG.

## Steps
1. NADH + Dihydroxyacetone phosphate + Hydrogen Ion => NAD + Glycerol 3-phosphate; enzyme: Glycerol-3-phosphate dehydrogenase [NAD(+)], cytoplasmic (gpdh-2)
2. Stearoyl-CoA + Glycerol 3-phosphate => Coenzyme A + LPA(18:0/0:0); enzyme: Probable glycerol-3-phosphate acyltransferase, mitochondrial (acl-6)
3. LPA(18:0/0:0) + Oleoyl-CoA => Coenzyme A + PA(18:0/18:1(9Z)); enzyme: Putative 1-acyl-sn-glycerol-3-phosphate acyltransferase acl-1 (acl-1)
4. Transport: PA(18:0/18:1(9Z)) [Mitochondrial Outer Membrane] => PA(18:0/18:1(9Z)) [Mitochondrial Inner Membrane]
5. Cytidine triphosphate + PA(18:0/18:1(9Z)) => CDP-DG(18:0/18:1(9Z)) + Pyrophosphate; enzyme: Phosphatidate cytidylyltransferase (cdgs-1); EC 2.7.7.41
6. CDP-DG(18:0/18:1(9Z)) + Glycerol 3-phosphate => Cytidine monophosphate + PGP(18:0/18:1(9Z)); enzyme: CDP-diacylglycerol--glycerol-3-phosphate 3-phosphatidyltransferase (pgs-1); EC 2.7.8.5
7. Water + PGP(18:0/18:1(9Z)) => PG(18:0/18:1(9Z)) + Phosphate; enzyme: Uncharacterized protein (F13D11.3)
8. PG(18:0/18:1(9Z)) + CDP-DG(18:1(11Z)/18:3(6Z,9Z,12Z)) => Cytidine monophosphate + CL(18:0/18:1(9Z)/18:1(11Z)/18:3(6Z,9Z,12Z)); enzyme: Probable cardiolipin synthase (CMP-forming) (crls-1)

## Linked pathways
Glycolysis via Dihydroxyacetone phosphate

## Proteins
Probable glycerol-3-phosphate dehydrogenase 2 (gpdh-2, P34517); Probable cardiolipin synthase (CMP-forming) (crls-1, O01916); Uncharacterized protein (F13D11.3, Q19388); CDP-diacylglycerol--glycerol-3-phosphate 3-phosphatidyltransferase (pgs-1, Q9BL79); Phosphatidate cytidylyltransferase (cdgs-1, P53439); Putative 1-acyl-sn-glycerol-3-phosphate acyltransferase acl-1 (acl-1, Q93841); Probable glycerol-3-phosphate acyltransferase, mitochondrial (acl-6, Q22949)

## Metabolites
CDP-DG(18:0/18:1(9Z)); CDP-DG(18:1(11Z)/18:3(6Z,9Z,12Z)); CL(18:0/18:1(9Z)/18:1(11Z)/18:3(6Z,9Z,12Z)); Coenzyme A; Cytidine monophosphate; Cytidine triphosphate; Dihydroxyacetone phosphate; Glycerol 3-phosphate; Hydrogen Ion; LPA(18:0/0:0); NAD; NADH; Oleoyl-CoA; PA(18:0/18:1(9Z)); PG(18:0/18:1(9Z)); PGP(18:0/18:1(9Z)); Phosphate; Pyrophosphate; Stearoyl-CoA; Water

## References
PMID 22409430, PMID 28978773, PMID 26121959, PMID 7906398, PMID 9851916, PMID 24449268